mevalonate pathway III (archaea) in Anaeromassilibacillus senegalensis
Subsystem of 1673717.0 (lanl/friendlyNets), a genome-scale metabolic model of Anaeromassilibacillus senegalensis. It holds 3 reactions.
The model file names no subsystems; reactions are grouped by the subsystem or pathway that their identifiers have in BiGG, VMH, KEGG or MetaCyc, so a group may be only a fragment of its pathway.

reaction | equation | compartment | EC | gene rule | PMID
rxn43975_c0 | ATP + Mevalonic acid => (3R)-5-hydroxy-3-methyl-3-(phosphonatooxy)pentanoate + ADP + H+ | cytosol | 2.7.1.185 | - | -
(R)-mevalonate 3-phosphate 5-hosphotransferase | ATP + (3R)-5-hydroxy-3-methyl-3-(phosphonatooxy)pentanoate => (3R)-3-methyl-3,5-bis(phosphonatooxy)pentanoate + ADP + H+ | cytosol | 2.7.1.186 | - | -
rxn41263_c0 | H+ + (3R)-3-methyl-3,5-bis(phosphonatooxy)pentanoate => Isopentenyl phosphate + Phosphate + CO2 | cytosol | 4.1.1.110 | - | -